Pyrimidine synthesis in Staphylococcus aureus M0529
Subsystem of AGORA2 Staphylococcus aureus M0529, a genome-scale metabolic model of Staphylococcus aureus M0529, version 2.01. It holds 23 reactions and 14 genes.

reaction | equation | compartment | EC | gene rule | PMID
Carbamoyl-Phosphate Synthase (Glutamine-Hydrolysing) | 2 ATP + L-glutamine + H2O + Bicarbonate => 2 ADP + Carbamoyl phosphate + L-glutamate + 2 H+ + phosphate | cytosol | 6.3.5.5 | 1158462.3.1865_4.peg or 1158462.3.1866_1.peg | -
aspartate carbamoyltransferase | L-aspartate + Carbamoyl phosphate => N-Carbamoyl-L-aspartate + H+ + phosphate | cytosol | 2.1.3.2 | 1158462.3.1863_5.peg | -
Dihydroorotase | (S)-dihydroorotate + H2O <=> N-Carbamoyl-L-aspartate + H+ | cytosol | 3.5.2.3 | 1158462.3.1864_6.peg | -
CTP Synthase (Glutamine) | ATP + L-glutamine + H2O + UTP => ADP + CTP + L-glutamate + 2 H+ + phosphate | cytosol | 6.3.4.2 | 1158462.3.136_19.peg | -
dihydoorotic acid dehydrogenase (quinone8) | (S)-dihydroorotate + Ubiquinone-8 => Orotate + Ubiquinol-8 | cytosol | 1.3.5.2 | 1158462.3.592_12.peg | -
Orotidine-5-phosphate pyrophosphate phosphoribosyltransferase | Orotate + 5-Phospho-alpha-D-ribose 1-diphosphate => Orotidine 5-phosphate + Diphosphate | cytosol | 2.4.2.10 | 1158462.3.1868_13.peg | -
Orotidine-5-Phosphate Decarboxylase | H+ + Orotidine 5-phosphate => CO2 + UMP | cytosol | 4.1.1.23 | 1158462.3.1867_14.peg | -
dihydroorotic acid (menaquinone-8) | (S)-dihydroorotate + Menaquinone 8 => Menaquinol 8 + Orotate | cytosol | 1.3.5.2 | 1158462.3.592_12.peg | -
Uridine Kinase (ATP:Uridine) | ATP + Uridine => ADP + H+ + UMP | cytosol | 2.7.1.213, 2.7.1.48 | U5E_RS15785 | -
cytidine kinase (dCTP:Cytidine) | Cytidine + dCTP => CMP + dCDP + H+ | cytosol | 2.7.1.48 | U5E_RS15785 | -
cytidine kinase (dUTP:Cytidine) | Cytidine + dUTP => CMP + dUDP + H+ | cytosol | 2.7.1.48 | U5E_RS15785 | -
cytidine kinase (dATP:Cytidine) | Cytidine + dATP => CMP + dADP + H+ | cytosol | 2.7.1.48 | U5E_RS15785 | -
cytidine kinase (dGTP:Cytidine) | Cytidine + dGTP => CMP + dGDP + H+ | cytosol | 2.7.1.48 | U5E_RS15785 | -
cytidine kinase (dTTP:Cytidine) | Cytidine + dTTP => CMP + dTDP + H+ | cytosol | 2.7.1.48 | U5E_RS15785 | -
uridine kinase (GTP:Uridine) | GTP + Uridine => GDP + H+ + UMP | cytosol | 2.7.1.48 | U5E_RS15785 | -
uridine kinase (ITP:Uridine) | ITP(3-) + Uridine => H+ + IDP(3-) + UMP | cytosol | 2.7.1.48 | U5E_RS15785 | -
uridine kinase (UTP:Uridine) | Uridine + UTP => H+ + UDP + UMP | cytosol | 2.7.1.48 | U5E_RS15785 | -
uridine kinase (dCTP:Uridine) | dCTP + Uridine => dCDP + H+ + UMP | cytosol | 2.7.1.48 | U5E_RS15785 | -
uridine kinase (dUTP:Uridine) | dUTP + Uridine => dUDP + H+ + UMP | cytosol | 2.7.1.48 | U5E_RS15785 | -
uridine kinase (dATP:Uridine) | dATP + Uridine => dADP + H+ + UMP | cytosol | 2.7.1.48 | U5E_RS15785 | -
uridine kinase (dGTP:Uridine) | dGTP + Uridine => dGDP + H+ + UMP | cytosol | 2.7.1.48 | U5E_RS15785 | -
uridine kinase (dTTP:Uridine) | dTTP + Uridine => dTDP + H+ + UMP | cytosol | 2.7.1.48 | U5E_RS15785 | -
yUMP synthetase | alpha-D-Ribose 5-phosphate + uracil <=> H2O + Pseudouridine 5-phosphate | cytosol | 4.2.1.70 | (U5E_RS13790 and U5E_RS05260) or unknown genes and U5E_RS16465 and U5E_RS15205 and unknown gene and U5E_RS13420) | -